One subsystem of AGORA2 Kingella denitrificans isolate GC77, a genome-scale metabolic model of Kingella denitrificans isolate GC77, version 2.01: 176 reactions.
Reactions are grouped by the subsystem they have in other AGORA2 strains.

- meso-2,6-Diaminoheptanedioate [extracellular] <=> meso-2,6-Diaminoheptanedioate [periplasm]. meso-2,6-Diaminoheptanedioate diffusion extracellular to periplasm, no gene assigned.
- meso-2,6-Diaminoheptanedioate [periplasm] + ATP [cytoplasm] + Water [cytoplasm] => meso-2,6-Diaminoheptanedioate [cytoplasm] + ADP [cytoplasm] + proton [cytoplasm] + hydrogenphosphate [cytoplasm]. M-diaminopimelic acid ABC transport, periplasmatic, no gene assigned.
- N-acetyl-D-glucosamine [extracellular] <=> N-acetyl-D-glucosamine [periplasm]. N-acetyl-D-glucosamine diffusion extracellular to periplasm, no gene assigned.
- N-acetyl-D-glucosamine [periplasm] + Phosphoenolpyruvate [cytoplasm] => N-acetyl-D-glucosamine 6-phosphate(2-) [cytoplasm] + Pyruvate [cytoplasm]. N-Acetyl-D-glucosamine transport via PEP:Pyr PTS, periplasmatic, no gene assigned.
- Acetate [extracellular] <=> Acetate [periplasm]. acetate diffusion extracellular to periplasm, no gene assigned.
- Acetate [periplasm] <=> Acetate [cytoplasm]. acetate transporter, periplasmatic, no gene assigned.
- D-alanine [extracellular] <=> D-alanine [periplasm]. D-alanine diffusion extracellular to periplasm, no gene assigned.
- D-alanine [periplasm] + proton [periplasm] <=> D-alanine [cytoplasm] + proton [cytoplasm]. D-Alanine Transport via Proton Symport, periplasmatic, no gene assigned.
- L-alanine [extracellular] <=> L-alanine [periplasm]. L-alanine diffusion extracellular to periplasm, no gene assigned.
- L-alanine [periplasm] + Sodium [periplasm] <=> L-alanine [cytoplasm] + Sodium [cytoplasm]. Alanine-Sodium symporter, periplasmatic, no gene assigned.
- Arbutin [extracellular] <=> Arbutin [periplasm]. Arbutin diffusion extracellular to periplasm, no gene assigned.
- Arbutin [periplasm] + Phosphoenolpyruvate [cytoplasm] => Arbutin 6-phosphate [cytoplasm] + Pyruvate [cytoplasm]. arbutin transport via PEP:Pyr PTS, periplasmatic, no gene assigned.
- L-asparagine [extracellular] <=> L-asparagine [periplasm]. L-asparagine diffusion extracellular to periplasm, no gene assigned.
- L-asparagine [periplasm] + proton [periplasm] <=> L-asparagine [cytoplasm] + proton [cytoplasm]. L-asparagine reversible transport via proton symport, periplasmatic, no gene assigned.
- L-aspartate [extracellular] <=> L-aspartate [periplasm]. L-aspartate diffusion extracellular to periplasm, no gene assigned.
- L-aspartate [periplasm] + 2 proton [periplasm] => L-aspartate [cytoplasm] + 2 proton [cytoplasm]. Aspartate transport via proton symport (2 H) irreversible, periplasmatic, no gene assigned.
- L-aspartate [periplasm] + proton [periplasm] <=> L-aspartate [cytoplasm] + proton [cytoplasm]. L-aspartate reversible transport via proton symport, periplasmatic, no gene assigned.
- Biotin [extracellular] <=> Biotin [periplasm]. Biotin diffusion extracellular to periplasm, no gene assigned.
- ATP [cytoplasm] + Biotin [periplasm] + Water [cytoplasm] => ADP [cytoplasm] + Biotin [cytoplasm] + proton [cytoplasm] + hydrogenphosphate [cytoplasm]. Biotin transport via ABC system, periplasmatic, no gene assigned.
- calcium(2+) [extracellular] <=> calcium(2+) [periplasm]. calcium(2+) diffusion extracellular to periplasm (EC 3.6.3.8), no gene assigned.
- calcium(2+) [periplasm] + proton [cytoplasm] => calcium(2+) [cytoplasm] + proton [periplasm]. Calcium transport via proton antiport, irreversible, periplasmatic, no gene assigned.
- ATP [cytoplasm] + Cadmium [cytoplasm] + Water [cytoplasm] => ADP [cytoplasm] + Cadmium [periplasm] + proton [cytoplasm] + hydrogenphosphate [cytoplasm]. cadmium transport out via ABC system, periplasmatic, no gene assigned.
- Cadmium [cytoplasm] + proton [periplasm] + potassium [periplasm] <=> Cadmium [periplasm] + proton [cytoplasm] + potassium [cytoplasm]. cadmium transport out via antiport, reversible, periplasmatic, no gene assigned.
- Cadmium [extracellular] <=> Cadmium [periplasm]. Cadmium diffusion extracellular to periplasm, no gene assigned.
- potassium [periplasm] <=> potassium [cytoplasm]. potassium transport via uniport reversible (facilitated diffusion), periplasmatic, no gene assigned.
- proton [periplasm] + potassium [cytoplasm] => proton [cytoplasm] + potassium [periplasm]. potassium proton antiporter irreversible, periplasmatic, no gene assigned.
- potassium [extracellular] <=> potassium [periplasm]. potassium diffusion extracellular to periplasm, no gene assigned.
- proton [periplasm] + potassium [periplasm] + Zinc [cytoplasm] <=> proton [cytoplasm] + potassium [cytoplasm] + Zinc [periplasm]. ZN2t4, periplasmatic, no gene assigned.
- Zinc [extracellular] <=> Zinc [periplasm]. Zinc diffusion extracellular to periplasm, no gene assigned.
- ATP [cytoplasm] + Water [cytoplasm] + Zinc [periplasm] => ADP [cytoplasm] + proton [cytoplasm] + hydrogenphosphate [cytoplasm] + Zinc [cytoplasm]. zinc transport via ABC system, periplasmatic (EC 3.6.3.5), no gene assigned.
- L-cysteinylglycine [extracellular] <=> L-cysteinylglycine [periplasm]. L-cysteinylglycine diffusion extracellular to periplasm, no gene assigned.
- L-cysteinylglycine [periplasm] + 2 proton [periplasm] => L-cysteinylglycine [cytoplasm] + 2 proton [cytoplasm]. Cys-Gly Transport in via Proton Symport, periplasmatic, no gene assigned.
- Citrate [extracellular] <=> Citrate [periplasm]. Citrate diffusion extracellular to periplasm, no gene assigned.
- ATP [cytoplasm] + 2 Citrate [periplasm] + Fe3+ [periplasm] + Water [cytoplasm] => ADP [cytoplasm] + 2 Citrate [cytoplasm] + Fe3+ [cytoplasm] + proton [cytoplasm] + hydrogenphosphate [cytoplasm]. iron (III) dicitrate transport via ABC system, periplasmatic, no gene assigned.
- Chloride [extracellular] <=> Chloride [periplasm]. Chloride diffusion extracellular to periplasm, no gene assigned.
- Chloride [periplasm] <=> Chloride [cytoplasm]. Major Facilitator(MFS) TCDB:2.A.1.14.6, periplasmatic, no gene assigned.
- Carbon dioxide [extracellular] <=> Carbon dioxide [periplasm]. carbon dioxide diffusion extracellular to periplasm, no gene assigned.
- Carbon dioxide [periplasm] <=> Carbon dioxide [cytoplasm]. CO2 Transporter via Diffusion, periplasmatic, no gene assigned.
- Co2+ [extracellular] <=> Co2+ [periplasm]. Co2+ diffusion extracellular to periplasm, no gene assigned.
- Co2+ [cytoplasm] <=> Co2+ [periplasm]. cobalt transport in/out via permease (no H+), periplasmatic, no gene assigned.
- Cu2+ [extracellular] <=> Cu2+ [periplasm]. Cu2+ diffusion extracellular to periplasm, no gene assigned.
- ATP [cytoplasm] + Cu2+ [periplasm] + Water [cytoplasm] => ADP [cytoplasm] + Cu2+ [cytoplasm] + proton [cytoplasm] + hydrogenphosphate [cytoplasm]. Copper transport via ABC system, periplasmatic, no gene assigned.
- ATP [cytoplasm] + Cu2+ [cytoplasm] + Water [cytoplasm] => ADP [cytoplasm] + Cu2+ [periplasm] + proton [cytoplasm] + hydrogenphosphate [cytoplasm]. Copper export via ATPase, periplasmatic, no gene assigned.
- Fe2+ [extracellular] <=> Fe2+ [periplasm]. Fe2+ diffusion extracellular to periplasm, no gene assigned.
- ATP [cytoplasm] + Fe2+ [periplasm] + Water [cytoplasm] => ADP [cytoplasm] + Fe2+ [cytoplasm] + proton [cytoplasm] + hydrogenphosphate [cytoplasm]. iron (II) transport via ABC system, periplasmatic, no gene assigned.
- Fe3+ [extracellular] <=> Fe3+ [periplasm]. Fe3+ diffusion extracellular to periplasm, no gene assigned.
- ATP [cytoplasm] + Fe3+ [periplasm] + Water [cytoplasm] => ADP [cytoplasm] + Fe3+ [cytoplasm] + proton [cytoplasm] + hydrogenphosphate [cytoplasm]. iron (III) transport via ABC system, periplasmatic (EC 3.6.3.30), no gene assigned.
- Fe3+ [periplasm] => Fe3+ [cytoplasm]. iron III transport, periplasmatic, no gene assigned.
- Folate [extracellular] <=> Folate [periplasm]. Folate diffusion extracellular to periplasm, no gene assigned.
- Folate [periplasm] + proton [periplasm] <=> Folate [cytoplasm] + proton [cytoplasm]. FOLt, periplasmatic, no gene assigned.
- Formate [extracellular] <=> Formate [periplasm]. Formate diffusion extracellular to periplasm, no gene assigned.
- Formate [periplasm] + proton [periplasm] <=> Formate [cytoplasm] + proton [cytoplasm]. formate transport in via proton symport, periplasmatic, no gene assigned.
- D-Fructose [extracellular] <=> D-Fructose [periplasm]. D-Fructose diffusion extracellular to periplasm, no gene assigned.
- D-Fructose [periplasm] + Phosphoenolpyruvate [cytoplasm] => D-Fructose 1-phosphate [cytoplasm] + Pyruvate [cytoplasm]. D-fructose transport via PEP:Pyr PTS, periplasmatic, no gene assigned.
- Fumarate [extracellular] <=> Fumarate [periplasm]. Fumarate diffusion extracellular to periplasm, no gene assigned.
- Fumarate [periplasm] + 2 proton [periplasm] => Fumarate [cytoplasm] + 2 proton [cytoplasm]. Fumarate transport via proton symport (2 H), periplasmatic, no gene assigned.
- Fumarate [cytoplasm] <=> Fumarate [periplasm]. Fumarate transport via diffusion, periplasmatic, no gene assigned.
- galactitol [extracellular] <=> galactitol [periplasm]. galactitol diffusion extracellular to periplasm, no gene assigned.
- galactitol [periplasm] + Phosphoenolpyruvate [cytoplasm] => Galactitol 1-phosphate [cytoplasm] + Pyruvate [cytoplasm]. Galactitol transport via PEP:Pyr PTS, periplasmatic, no gene assigned.
- D-Galactose [extracellular] <=> D-Galactose [periplasm]. D-Galactose diffusion extracellular to periplasm, no gene assigned.
- D-Galactose [periplasm] + 2 proton [periplasm] <=> D-Galactose [cytoplasm] + 2 proton [cytoplasm]. D-Galactose Transport via Proton Symport, periplasmatic, no gene assigned.
- D-Glucosamine [extracellular] <=> D-Glucosamine [periplasm]. D-Glucosamine diffusion extracellular to periplasm, no gene assigned.
- D-Glucosamine [periplasm] + Phosphoenolpyruvate [cytoplasm] => D-Glucosamine 6-phosphate [cytoplasm] + Pyruvate [cytoplasm]. D-glucosamine transport via PEP:Pyr PTS, periplasmatic, no gene assigned.
- D-glucose [extracellular] <=> D-glucose [periplasm]. D-glucose diffusion extracellular to periplasm, no gene assigned.
- ATP [cytoplasm] + D-glucose [periplasm] + Water [cytoplasm] => ADP [cytoplasm] + D-glucose [cytoplasm] + proton [cytoplasm] + hydrogenphosphate [cytoplasm]. D-glucose transport via ABC system, periplasmatic (EC 3.6.3.17), no gene assigned.
- D-glucose [periplasm] + Phosphoenolpyruvate [cytoplasm] => D-Glucose 6-phosphate [cytoplasm] + Pyruvate [cytoplasm]. D-glucose transport via PEP:Pyr PTS, periplasmatic, no gene assigned.
- D-glucose [periplasm] + proton [periplasm] => D-glucose [cytoplasm] + proton [cytoplasm]. D-glucose transport in via proton symport, periplasmatic, no gene assigned.
- L-glutamine [extracellular] <=> L-glutamine [periplasm]. L-glutamine diffusion extracellular to periplasm, no gene assigned.
- ATP [cytoplasm] + L-glutamine [periplasm] + Water [cytoplasm] => ADP [cytoplasm] + L-glutamine [cytoplasm] + proton [cytoplasm] + hydrogenphosphate [cytoplasm]. L-glutamine transport via ABC system, periplasmatic (EC 3.6.3.21), no gene assigned.
- L-glutamate [extracellular] <=> L-glutamate [periplasm]. L-glutamate diffusion extracellular to periplasm, no gene assigned.
- L-glutamate [periplasm] + Sodium [periplasm] <=> L-glutamate [cytoplasm] + Sodium [cytoplasm]. Na+/glutamate symport (reversible), periplasmatic, no gene assigned.
- glycine betaine [extracellular] <=> glycine betaine [periplasm]. glycine betaine diffusion extracellular to periplasm, no gene assigned.
- ATP [cytoplasm] + glycine betaine [periplasm] + Water [cytoplasm] => ADP [cytoplasm] + glycine betaine [cytoplasm] + proton [cytoplasm] + hydrogenphosphate [cytoplasm]. Glycine betaine transport via ABC system, periplasmatic, no gene assigned.
- Glycerol [extracellular] <=> Glycerol [periplasm]. Glycerol diffusion extracellular to periplasm, no gene assigned.
- Glycerol [cytoplasm] <=> Glycerol [periplasm]. Glycerol Transport via Channel, periplasmatic, no gene assigned.
- Glycine [extracellular] <=> Glycine [periplasm]. Glycine diffusion extracellular to periplasm, no gene assigned.
- Glycine [periplasm] + proton [periplasm] <=> Glycine [cytoplasm] + proton [cytoplasm]. Glycine Reversible Transport via Proton Symport, periplasmatic, no gene assigned.
- Oxidized glutathione [extracellular] <=> Oxidized glutathione [periplasm]. Oxidized glutathione diffusion extracellular to periplasm, no gene assigned.
- Oxidized glutathione [periplasm] => Oxidized glutathione [cytoplasm]. oxidized glutathione irreversible uniport, periplasmatic, no gene assigned.
- Water [extracellular] <=> Water [periplasm]. Water diffusion extracellular to periplasm, no gene assigned.
- Water [periplasm] <=> Water [cytoplasm]. H2O Transport via Diffusion, periplasmatic, no gene assigned.
- Hexadecanoate (n-C16:0) [extracellular] <=> Hexadecanoate (n-C16:0) [periplasm]. Hexadecanoate (n-C16:0) diffusion extracellular to periplasm, no gene assigned.
- proton [periplasm] + Hexadecanoate (n-C16:0) [periplasm] => proton [cytoplasm] + Hexadecanoate (n-C16:0) [cytoplasm]. Hexadecanoate transport via proton symport, periplasmatic, no gene assigned.
- ATP [cytoplasm] + Water [cytoplasm] + Hg2+ [cytoplasm] => ADP [cytoplasm] + proton [cytoplasm] + Hg2+ [periplasm] + hydrogenphosphate [cytoplasm]. Mercury (Hg+2) ABC transporter, periplasmatic, no gene assigned.
- Hg2+ [extracellular] <=> Hg2+ [periplasm]. Hg2+ diffusion extracellular to periplasm, no gene assigned.
- L-histidine [extracellular] <=> L-histidine [periplasm]. L-histidine diffusion extracellular to periplasm, no gene assigned.
- proton [periplasm] + L-histidine [periplasm] <=> proton [cytoplasm] + L-histidine [cytoplasm]. L-histidine reversible transport via proton symport, periplasmatic, no gene assigned.
- Hypoxanthine [extracellular] <=> Hypoxanthine [periplasm]. Hypoxanthine diffusion extracellular to periplasm, no gene assigned.
- Hypoxanthine [periplasm] <=> Hypoxanthine [cytoplasm]. Hypoxanthine Transport, periplasmatic, no gene assigned.
- proton [extracellular] <=> proton [periplasm]. proton diffusion extracellular to periplasm, no gene assigned.
- L-lactate [extracellular] <=> L-lactate [periplasm]. L-lactate diffusion extracellular to periplasm, no gene assigned.
- proton [periplasm] + L-lactate [periplasm] <=> proton [cytoplasm] + L-lactate [cytoplasm]. L-Lactate Reversible Transport via Proton Symport, periplasmatic, no gene assigned.
- L-leucine [extracellular] <=> L-leucine [periplasm]. L-leucine diffusion extracellular to periplasm, no gene assigned.
- proton [periplasm] + L-leucine [periplasm] <=> proton [cytoplasm] + L-leucine [cytoplasm]. L-leucine reversible transport via proton symport, periplasmatic, no gene assigned.
- Maltose [extracellular] <=> Maltose [periplasm]. Maltose diffusion extracellular to periplasm, no gene assigned.
- Maltose [periplasm] + Phosphoenolpyruvate [cytoplasm] => Maltose 6-phosphate [cytoplasm] + Pyruvate [cytoplasm]. maltose transport via PEP:Pyr PTS, periplasmatic, no gene assigned.
- L-malate [extracellular] <=> L-malate [periplasm]. (S)-malate(2-) diffusion extracellular to periplasm, no gene assigned.
- 2 proton [periplasm] + L-malate [periplasm] => 2 proton [cytoplasm] + L-malate [cytoplasm]. Malate transport via proton symport (2 H), periplasmatic, no gene assigned.
- proton [periplasm] + L-malate [periplasm] <=> proton [cytoplasm] + L-malate [cytoplasm]. L-malate reversible transport via proton symport, periplasmatic, no gene assigned.
- D-Mannose [extracellular] <=> D-Mannose [periplasm]. D-Mannose diffusion extracellular to periplasm, no gene assigned.
- D-Mannose [periplasm] + Phosphoenolpyruvate [cytoplasm] => D-Mannose 6-phosphate [cytoplasm] + Pyruvate [cytoplasm]. D-mannose transport via PEP:Pyr PTS, periplasmatic, no gene assigned.
- L-methionine-R-sulfoxide [extracellular] <=> L-methionine-R-sulfoxide [periplasm]. L-methionine-R-sulfoxide diffusion extracellular to periplasm, no gene assigned.
- ATP [cytoplasm] + Water [cytoplasm] + L-methionine-R-sulfoxide [periplasm] => ADP [cytoplasm] + proton [cytoplasm] + L-methionine-R-sulfoxide [cytoplasm] + hydrogenphosphate [cytoplasm]. L-methionine R-oxide transport via ABC system, periplasmatic, no gene assigned.
- L-Methionine Sulfoxide [extracellular] <=> L-Methionine Sulfoxide [periplasm]. L-Methionine Sulfoxide diffusion extracellular to periplasm, no gene assigned.
- ATP [cytoplasm] + Water [cytoplasm] + L-Methionine Sulfoxide [periplasm] => ADP [cytoplasm] + proton [cytoplasm] + L-Methionine Sulfoxide [cytoplasm] + hydrogenphosphate [cytoplasm]. L-methionine S-oxide transport via ABC system, periplasmatic, no gene assigned.
- D-Methionine [extracellular] <=> D-Methionine [periplasm]. D-Methionine diffusion extracellular to periplasm, no gene assigned.
- ATP [cytoplasm] + Water [cytoplasm] + D-Methionine [periplasm] => ADP [cytoplasm] + proton [cytoplasm] + D-Methionine [cytoplasm] + hydrogenphosphate [cytoplasm]. D-methionine transport via ABC system, periplasmatic, no gene assigned.
- L-methionine [extracellular] <=> L-methionine [periplasm]. L-methionine diffusion extracellular to periplasm, no gene assigned.
- ATP [cytoplasm] + Water [cytoplasm] + L-methionine [periplasm] => ADP [cytoplasm] + proton [cytoplasm] + L-methionine [cytoplasm] + hydrogenphosphate [cytoplasm]. L-methionine transport via ABC system, periplasmatic, no gene assigned.
- magnesium [extracellular] <=> magnesium [periplasm]. magnesium diffusion extracellular to periplasm, no gene assigned.
- ATP [cytoplasm] + Water [cytoplasm] + magnesium [periplasm] => ADP [cytoplasm] + proton [cytoplasm] + magnesium [cytoplasm] + hydrogenphosphate [cytoplasm]. magnesium transport via ABC system, periplasmatic, no gene assigned.
- Mn2+ [extracellular] <=> Mn2+ [periplasm]. Mn2+ diffusion extracellular to periplasm, no gene assigned.
- proton [periplasm] + Mn2+ [periplasm] => proton [cytoplasm] + Mn2+ [cytoplasm]. manganese transport in via proton symport, periplasmatic, no gene assigned.
- D-Mannitol [extracellular] <=> D-Mannitol [periplasm]. D-Mannitol diffusion extracellular to periplasm, no gene assigned.
- D-Mannitol [periplasm] + Phosphoenolpyruvate [cytoplasm] => D-Mannitol 1-phosphate [cytoplasm] + Pyruvate [cytoplasm]. mannitol transport via PEP:Pyr PTS, periplasmatic, no gene assigned.
- Menaquinone 7 [extracellular] <=> Menaquinone 7 [periplasm]. Menaquinone 7 diffusion extracellular to periplasm, no gene assigned.
- Menaquinone 7 [periplasm] => Menaquinone 7 [cytoplasm]. Menaquinone secretion (menaquinone 7), periplasmatic, no gene assigned.
- Nitrous oxide [extracellular] <=> Nitrous oxide [periplasm]. Nitrous oxide diffusion extracellular to periplasm, no gene assigned.
- Sodium [extracellular] <=> Sodium [periplasm]. Sodium diffusion extracellular to periplasm, no gene assigned.
- Nicotinamide [extracellular] <=> Nicotinamide [periplasm]. Nicotinamide diffusion extracellular to periplasm, no gene assigned.
- Nicotinamide [periplasm] => Nicotinamide [cytoplasm]. Uptake of Nicotinamide Acid , periplasmatic, no gene assigned.
- Ammonium [periplasm] <=> Ammonium [cytoplasm]. Transport of Ammonium ion, periplasmatic, no gene assigned.
- Ammonium [extracellular] <=> Ammonium [periplasm]. Ammonium diffusion extracellular to periplasm, no gene assigned.
- Nitrite [extracellular] <=> Nitrite [periplasm]. Nitrite diffusion extracellular to periplasm, no gene assigned.
- proton [periplasm] + Nitrite [periplasm] <=> proton [cytoplasm] + Nitrite [cytoplasm]. nitrite transport in via proton symport, reversible, periplasmatic, no gene assigned.
- Nitrate [extracellular] <=> Nitrate [periplasm]. Nitrate diffusion extracellular to periplasm, no gene assigned.
- ATP [cytoplasm] + Water [cytoplasm] + Nitrate [periplasm] => ADP [cytoplasm] + proton [cytoplasm] + Nitrate [cytoplasm] + hydrogenphosphate [cytoplasm]. nitrate transport via ABC system, periplasmatic (EC 3.6.3.26), no gene assigned.
- proton [periplasm] + Nitrate [periplasm] => proton [cytoplasm] + Nitrate [cytoplasm]. nitrate transport in via proton symport, periplasmatic, no gene assigned.
- Nitric oxide [extracellular] <=> Nitric oxide [periplasm]. Nitric oxide diffusion extracellular to periplasm, no gene assigned.
- O2 [periplasm] => O2 [cytoplasm]. O2 transport in via diffusion, periplasmatic, no gene assigned.
- O2 [extracellular] <=> O2 [periplasm]. O2 diffusion extracellular to periplasm, no gene assigned.
- octadecanoate (n-C18:0) [extracellular] <=> octadecanoate (n-C18:0) [periplasm]. octadecanoate (n-C18:0) diffusion extracellular to periplasm, no gene assigned.
- proton [periplasm] + octadecanoate (n-C18:0) [periplasm] => proton [cytoplasm] + octadecanoate (n-C18:0) [cytoplasm]. Octadecanoate transport via proton symport, periplasmatic, no gene assigned.
- Lead [extracellular] <=> Lead [periplasm]. Lead diffusion extracellular to periplasm, no gene assigned.
- ATP [cytoplasm] + Water [cytoplasm] + Lead [cytoplasm] => ADP [cytoplasm] + proton [cytoplasm] + Lead [periplasm] + hydrogenphosphate [cytoplasm]. Lead (Pb+2) ABC transporter, periplasmatic, no gene assigned.
- Protoheme [extracellular] <=> Protoheme [periplasm]. Protoheme diffusion extracellular to periplasm, no gene assigned.
- ATP [cytoplasm] + Water [cytoplasm] + Protoheme [periplasm] => ADP [cytoplasm] + proton [cytoplasm] + Protoheme [cytoplasm] + hydrogenphosphate [cytoplasm]. Heme transport via ABC system, periplasmatic, no gene assigned.
- ATP [cytoplasm] + Water [cytoplasm] + hydrogenphosphate [periplasm] => ADP [cytoplasm] + proton [cytoplasm] + 2 hydrogenphosphate [cytoplasm]. phosphate transport via ABC system, periplasmatic, no gene assigned.
- proton [periplasm] + hydrogenphosphate [periplasm] <=> proton [cytoplasm] + hydrogenphosphate [cytoplasm]. Transport of Orthophosphate, periplasmatic, no gene assigned.
- hydrogenphosphate [extracellular] <=> hydrogenphosphate [periplasm]. hydrogenphosphate diffusion extracellular to periplasm, no gene assigned.
- proton [cytoplasm] + Diphosphate [cytoplasm] => proton [periplasm] + Diphosphate [periplasm]. Diphosphate export via proton symport, periplasmatic, no gene assigned.
- Diphosphate [extracellular] <=> Diphosphate [periplasm]. Diphosphate diffusion extracellular to periplasm, no gene assigned.
- L-proline [extracellular] <=> L-proline [periplasm]. L-proline diffusion extracellular to periplasm, no gene assigned.
- ATP [cytoplasm] + Water [cytoplasm] + L-proline [periplasm] => ADP [cytoplasm] + proton [cytoplasm] + hydrogenphosphate [cytoplasm] + L-proline [cytoplasm]. L-proline transport via ABC system, periplasmatic, no gene assigned.
- Sodium [periplasm] + L-proline [periplasm] <=> Sodium [cytoplasm] + L-proline [cytoplasm]. proline transporter, periplasmatic, no gene assigned.
- Putrescine [extracellular] <=> Putrescine [periplasm]. Putrescine diffusion extracellular to periplasm, no gene assigned.
- ATP [cytoplasm] + Water [cytoplasm] + Putrescine [periplasm] => ADP [cytoplasm] + proton [cytoplasm] + hydrogenphosphate [cytoplasm] + Putrescine [cytoplasm]. Putrescine-ABC transport, periplasmatic (EC 3.6.3.31), no gene assigned.
- Salicin [extracellular] <=> Salicin [periplasm]. Salicin diffusion extracellular to periplasm, no gene assigned.
- Phosphoenolpyruvate [cytoplasm] + Salicin [periplasm] => Pyruvate [cytoplasm] + Salicin 6-phosphate [cytoplasm]. salicin transport via PEP:Pyr PTS, periplasmatic, no gene assigned.
- D-glucitol [extracellular] <=> D-glucitol [periplasm]. D-glucitol diffusion extracellular to periplasm, no gene assigned.
- Phosphoenolpyruvate [cytoplasm] + D-glucitol [periplasm] => Pyruvate [cytoplasm] + D-Sorbitol 6-phosphate [cytoplasm]. D sorbitol transport via PEPPyr PTS, periplasmatic, no gene assigned.
- D-serine [extracellular] <=> D-serine [periplasm]. D-serine diffusion extracellular to periplasm, no gene assigned.
- proton [periplasm] + D-serine [periplasm] <=> proton [cytoplasm] + D-serine [cytoplasm]. d_Serine transport via proton symport, periplasmatic, no gene assigned.
- L-serine [extracellular] <=> L-serine [periplasm]. L-serine diffusion extracellular to periplasm, no gene assigned.
- proton [periplasm] + L-serine [periplasm] <=> proton [cytoplasm] + L-serine [cytoplasm]. L-serine reversible transport via proton symport, periplasmatic, no gene assigned.
- Siroheme [extracellular] <=> Siroheme [periplasm]. Siroheme diffusion extracellular to periplasm, no gene assigned.
- ATP [cytoplasm] + Water [cytoplasm] + Siroheme [periplasm] => ADP [cytoplasm] + proton [cytoplasm] + hydrogenphosphate [cytoplasm] + Siroheme [cytoplasm]. Siroheme transport via ABC system, periplasmatic, no gene assigned.
- sulfate [extracellular] <=> sulfate [periplasm]. sulfate diffusion extracellular to periplasm, no gene assigned.
- proton [periplasm] + sulfate [periplasm] <=> proton [cytoplasm] + sulfate [cytoplasm]. sulfate transport in via proton symport, periplasmatic, no gene assigned.
- Spermidine [extracellular] <=> Spermidine [periplasm]. Spermidine diffusion extracellular to periplasm, no gene assigned.
- ATP [cytoplasm] + Water [cytoplasm] + Spermidine [periplasm] => ADP [cytoplasm] + proton [cytoplasm] + hydrogenphosphate [cytoplasm] + Spermidine [cytoplasm]. spermidine transport via ABC system, periplasmatic (EC 3.6.3.31), no gene assigned.
- Succinate [extracellular] <=> Succinate [periplasm]. Succinate diffusion extracellular to periplasm, no gene assigned.
- 2 proton [periplasm] + Succinate [periplasm] => 2 proton [cytoplasm] + Succinate [cytoplasm]. succinate transport via proton symport (2 H), periplasmatic, no gene assigned.
- proton [periplasm] + Succinate [periplasm] <=> proton [cytoplasm] + Succinate [cytoplasm]. succinate transport via proton symport, periplasmatic, no gene assigned.
- Sucrose [extracellular] <=> Sucrose [periplasm]. Sucrose diffusion extracellular to periplasm, no gene assigned.
- Phosphoenolpyruvate [cytoplasm] + Sucrose [periplasm] => Pyruvate [cytoplasm] + Sucrose 6-phosphate [cytoplasm]. sucrose transport via PEP:Pyr PTS, periplasmatic, no gene assigned.
- Thiamin [extracellular] <=> Thiamin [periplasm]. Thiamin diffusion extracellular to periplasm, no gene assigned.
- ATP [cytoplasm] + Water [cytoplasm] + Thiamin [periplasm] => ADP [cytoplasm] + proton [cytoplasm] + hydrogenphosphate [cytoplasm] + Thiamin [cytoplasm]. thiamine transport via ABC system, periplasmatic, no gene assigned.
- Trehalose [extracellular] <=> Trehalose [periplasm]. Trehalose diffusion extracellular to periplasm, no gene assigned.
- Phosphoenolpyruvate [cytoplasm] + Trehalose [periplasm] => Pyruvate [cytoplasm] + alpha,alpha-Trehalose 6-phosphate [cytoplasm]. trehalose transport via PEP:Pyr PTS, periplasmatic (EC 2.7.1.69), no gene assigned.
- thiosulfate(2-) [extracellular] <=> thiosulfate(2-) [periplasm]. thiosulfate(2-) diffusion extracellular to periplasm, no gene assigned.
- ATP [cytoplasm] + Water [cytoplasm] + thiosulfate(2-) [periplasm] => ADP [cytoplasm] + proton [cytoplasm] + hydrogenphosphate [cytoplasm] + thiosulfate(2-) [cytoplasm]. thiosulfate transport via ABC system, periplasmatic (EC 3.6.3.25), no gene assigned.
- tetradecanoate (n-C14:0) [extracellular] <=> tetradecanoate (n-C14:0) [periplasm]. tetradecanoate (n-C14:0) diffusion extracellular to periplasm, no gene assigned.
- proton [periplasm] + tetradecanoate (n-C14:0) [periplasm] => proton [cytoplasm] + tetradecanoate (n-C14:0) [cytoplasm]. Tetradecanoate transport via proton symport, periplasmatic, no gene assigned.
- uracil [extracellular] <=> uracil [periplasm]. uracil diffusion extracellular to periplasm, no gene assigned.
- proton [periplasm] + uracil [periplasm] <=> proton [cytoplasm] + uracil [cytoplasm]. uracil transport in via proton symport reversible, periplasmatic, no gene assigned.

Subsystem: Transport, periplasmatic